Path2Models BMID000000142788: Valine, leucine and isoleucine degradation
Organism: Bordetella bronchiseptica 253
24 reactions and 51 genes.
The model assigns no subsystems; reactions are grouped by the KEGG pathway of their KEGG reaction, so a group may be only a fragment of its pathway. Arrows are two-way because the pipeline did not curate directions.

- acetoacetate + succinyl-CoA(5-) <=> acetoacetyl-CoA(4-) + succinate(2-) in the intracellular. succinyl-CoA:acetoacetate CoA-transferase (EC 2.8.3.5), encoded by BN112_3052 or BN112_3053 or BN112_4698 or BN112_4699. KEGG R00410.
- CoA + acetoacetyl-CoA(4-) <=> 2 acetyl-CoA(4-) in the intracellular. Acetyl-CoA:acetyl-CoA C-acetyltransferase (EC 2.3.1.16, 2.3.1.9), encoded by BN112_0577 or BN112_0942 or BN112_1167 or BN112_1720 or BN112_2770 or BN112_2825 or BN112_2875 or BN112_3478 or BN112_4165 or BN112_4817. KEGG R00238.
- acetoacetate + acetyl-CoA(4-) <=> (3S)-3-hydroxy-3-methylglutaryl-CoA(5-) in the intracellular. (S)-3-hydroxy-3-methylglutaryl-CoA acetoacetate-lyase (acetyl-CoA-forming) (EC 4.1.3.4), encoded by BN112_0926 or BN112_2721 or BN112_2908 or BN112_3174. KEGG R01360.
- H2O + 3-methylglutaconyl-CoA <=> (3S)-3-hydroxy-3-methylglutaryl-CoA(5-) in the intracellular. (S)-3-Hydroxy-3-methylglutaryl-CoA hydro-lyase (trans-3-methylglutaconyl-CoA-forming) (EC 4.2.1.18), encoded by BN112_0837. KEGG R02085.
- H(+) + ADP + phosphate + 3-methylglutaconyl-CoA <=> ATP + 3-methylbut-2-enoyl-CoA + bicarbonate in the intracellular. 3-Methylcrotonoyl-CoA:carbon-dioxide ligase (ADP-forming) (EC 6.4.1.4), encoded by BN112_3476 or BN112_3477. KEGG R04138.
- H2O + 3-methylbut-2-enoyl-CoA <=> 3-hydroxyisovaleryl-CoA in the intracellular. 3-Hydroxyisopentyl-CoA hydro-lyase (EC 4.2.1.17), encoded by BN112_1721 or BN112_2326 or BN112_2673 or BN112_2810 or BN112_3050 or BN112_3809 or BN112_3834 or BN112_3939 or BN112_4321. KEGG R04137.
- H(+) + isovaleryl-CoA + FAD <=> H(+) + FADH2 + 3-methylbut-2-enoyl-CoA in the intracellular. 3-methylbutanoyl-CoA:(acceptor) 2,3-oxidoreductase (EC 1.3.8.4, 1.3.8.7, 1.3.99.10, 1.3.99.3), encoded by BN112_3480. KEGG R04095.
- H2O + 2-methylbut-2-enoyl-CoA <=> (2S,3S)-3-hydroxy-2-methylbutanoyl-CoA(4-) in the intracellular. (2S,3S)-3-Hydroxy-2-methylbutanoyl-CoA hydro-liase (EC 4.2.1.17), encoded by BN112_1721 or BN112_2326 or BN112_2673 or BN112_2810 or BN112_3050 or BN112_3809 or BN112_3834 or BN112_3939 or BN112_4321. KEGG R04204.
- H(+) + NADH(2-) + 2-methylacetoacetyl-CoA(4-) <=> (2S,3S)-3-hydroxy-2-methylbutanoyl-CoA(4-) + NAD(+) in the intracellular. (2S,3S)-3-hydroxy-2-methylbutanoyl-CoA:NAD+ oxidoreductase (EC 1.1.1.178, 1.1.1.35), encoded by BN112_1721. KEGG R04203.
- H(+) + NADH(2-) + Enzyme N6-(lipoyl)lysine <=> dihydrolipoylprotein + NAD(+) in the intracellular. enzyme N6-(dihydrolipoyl)lysine:NAD+ oxidoreductase (EC 1.8.1.4), encoded by BN112_0355 or BN112_0812 or BN112_3728 or BN112_4749 or BN112_4747 or BN112_4748 or BN112_0353 or BN112_0354 or BN112_3717 or BN112_3718 or BN112_3720 or BN112_4744. KEGG R07618.
- dihydrolipoylprotein + 2-methylbutanoyl-CoA <=> CoA + [Dihydrolipoyllysine-residue (2-methylpropanoyl)transferase] S-(2-methylbutanoyl)dihydrolipoyllysine in the intracellular. (S)-2-methylbutanoyl-CoA:enzyme N6-(dihydrolipoyl)lysine S-(2-methylbutanoyl)transferase (EC 2.3.1.168), encoded by BN112_0355 or BN112_0812 or BN112_3728 or BN112_4749. KEGG R03174.
- H(+) + [Dihydrolipoyllysine-residue (2-methylpropanoyl)transferase] S-(2-methylbutanoyl)dihydrolipoyllysine + Thiamine diphosphate <=> 2-Methyl-1-hydroxybutyl-TPP + Enzyme N6-(lipoyl)lysine in the intracellular. R07604 (EC 1.2.4.4), encoded by BN112_0355 or BN112_0812 or BN112_3728 or BN112_4749. KEGG R07604.
- 2 H(+) + (S)-3-methyl-2-oxovalerate + Thiamine diphosphate <=> CO(2) + 2-Methyl-1-hydroxybutyl-TPP in the intracellular. R07603 (EC 1.2.4.4), encoded by BN112_0355 or BN112_0812 or BN112_3728 or BN112_4749. KEGG R07603.
- CoA + NAD(+) + (S)-methylmalonate semialdehyde <=> NADH(2-) + CO(2) + propionyl-CoA(4-) in the intracellular. (S)-Methylmalonate semialdehyde:NAD+ oxidoreductase (CoA-propanoylating) (EC 1.2.1.27), encoded by BN112_0738 or BN112_2574 or BN112_4683. KEGG R00935.
- 3-hydroxy-2-isobutyrate + NAD(+) <=> H(+) + NADH(2-) + (S)-methylmalonate semialdehyde in the intracellular. 3-Hydroxy-2-methylpropanoate:NAD+ oxidoreductase (EC 1.1.1.31, 1.1.1.35), encoded by BN112_1721. KEGG R05066.
- H2O + NAD(+) + (S)-methylmalonate semialdehyde <=> 2 H(+) + NADH(2-) + methylmalonate(2-) in the intracellular. (S)-Methylmalonate semialdehyde:NAD+ oxidoreductase (EC 1.2.1.3), encoded by BN112_1893 or BN112_3460. KEGG R03869.
- H(+) + NADH(2-) + NH4(+) + 4-methyl-2-oxopentanoate <=> L-leucine zwitterion + H2O + NAD(+) in the intracellular. L-leucine:NAD+ oxidoreductase (deaminating) (EC 1.4.1.9), encoded by BN112_4417 or BN112_4623. KEGG R01088.
- 4-methyl-2-oxopentanoate + L-glutamate <=> L-leucine zwitterion + 2-oxoglutarate in the intracellular. L-Leucine:2-oxoglutarate aminotransferase (EC 2.6.1.42, 2.6.1.6, 2.6.1.67), encoded by BN112_4417 or BN112_4623. KEGG R01090.
- 3-methyl-2-oxobutanoate + L-glutamate <=> L-valine zwitterion + 2-oxoglutarate in the intracellular. L-Valine:2-oxoglutarate aminotransferase (EC 2.6.1.42, 2.6.1.6), encoded by BN112_4417 or BN112_4623. KEGG R01214.
- 2-oxoglutarate + L-isoleucine zwitterion <=> (S)-3-methyl-2-oxovalerate + L-glutamate in the intracellular. L-Isoleucine:2-oxoglutarate aminotransferase (EC 2.6.1.42, 2.6.1.67), encoded by BN112_4417 or BN112_4623. KEGG R02199.
- H2O + L-isoleucine zwitterion + dioxygen <=> NH4(+) + hydrogen peroxide + (S)-3-methyl-2-oxovalerate in the intracellular. L-Isoleucine:oxygen oxidoreductase (deaminating) (EC 1.4.3.2), encoded by BN112_4417 or BN112_4623. KEGG R02197.
- H(+) + NADH(2-) + NH4(+) + 3-methyl-2-oxobutanoate <=> L-valine zwitterion + H2O + NAD(+) in the intracellular. L-Valine:NAD+ oxidoreductase(deaminating) (EC 1.4.1.23, 1.4.1.9), encoded by BN112_4417 or BN112_4623. KEGG R01434.
- L-alanine zwitterion + (S)-methylmalonate semialdehyde <=> (S)-3-aminoisobutyric acid zwitterion + pyruvate in the intracellular. L-Alanine:3-oxopropanoate aminotransferase (EC 2.6.1.18), encoded by BN112_2573. KEGG R04187.
- H2O + methacrylyl-CoA <=> (S)-3-hydroxyisobutyryl-CoA in the intracellular. (S)-3-Hydroxyisobutyryl-CoA hydro-lyase (EC 4.2.1.17), encoded by BN112_1721 or BN112_2326 or BN112_2673 or BN112_2810 or BN112_3050 or BN112_3809 or BN112_3834 or BN112_3939 or BN112_4321. KEGG R04224.